# Carbapenem biosynthesis - Vibrio sp. J383
KEGG pathway viz00332
Organism: Vibrio sp. J383 (Prokaryotes > Bacteria > other Gammaproteobacteria > Vibrio)
Derived from the reference map by orthology, which does not show that the pathway is active here.
Only part of this genome's gene assignments is listed here.
Class: Metabolism > Biosynthesis of other secondary metabolites

Reactions
- L-Glutamate => L-Glutamyl 5-phosphate. ATP + L-Glutamate <=> ADP + L-Glutamyl 5-phosphate (R00239, EC 2.7.2.11). Catalysed by glutamate 5-kinase: proB (M4S28_13945).
